Arginine and proline metabolism in an organism or community that the file does not name
Subsystem of TBE6-bin-10_model_KBase_model (celawson87/reverseEcology), a genome-scale metabolic model of an organism or community that the file does not name. It holds 20 reactions and 20 genes.
The model file names no subsystems; reactions are grouped by the subsystem or pathway that their identifiers have in BiGG, VMH, KEGG or MetaCyc, so a group may be only a fragment of its pathway.

1. 1-Pyrroline-4-hydroxy-2-carboxylate aminohydrolase (decyclizing) (rxn01635_c0), EC 3.5.4.22
   NH3 + 2,5-Dioxopentanoate → H2O + H+ + 1-Pyrroline-4-hydroxy-2-carboxylate  (cytosol_0)
   Genes: TBE6-bin-10.genome.CDS.3154

2. gamma-glutamyl-gamma aminobutyric acid dehydrogenase (rxn05127_c0), EC 1.2.1.-
   H2O + NADP + gamma-glutamyl-gamma-butyraldehyde → NADPH + 2 H+ + gamma-Glutamyl-GABA  (cytosol_0)
   Genes: TBE6-bin-10.genome.CDS.5709

3. N2-Acetyl-L-ornithine:2-oxoglutarate aminotransferase (rxn01637_c0), EC 2.6.1.11
   2-Oxoglutarate + N-Acetylornithine ⇌ L-Glutamate + 2-Acetamido-5-oxopentanoate  (cytosol_0)
   Genes: TBE6-bin-10.genome.CDS.5300 or TBE6-bin-10.genome.CDS.5301

4. ATP:L-glutamate 5-phosphotransferase (rxn00179_c0), EC 2.7.2.11
   ATP + L-Glutamate ⇌ ADP + L-Glutamyl 5-phosphate  (cytosol_0)
   Genes: TBE6-bin-10.genome.CDS.3428 or TBE6-bin-10.genome.CDS.3427

5. L glutamate 5 semialdehyde NADP 5 oxidoreductase phosphorylating (rxn02373_c0), EC 1.2.1.41
   NADPH + H+ + L-Glutamyl 5-phosphate → NADP + Phosphate + L-Glutamate5-semialdehyde  (cytosol_0)
   Genes: TBE6-bin-10.genome.CDS.5229

6. L-glutamate 5-semialdehyde dehydratase (spontaneous) (rxn02374_c0)
   L-Glutamate5-semialdehyde → H2O + H+ + 1-Pyrroline-5-carboxylate  (cytosol_0)
   Genes: unknown gene

7. L-Proline:NADP+ 5-oxidoreductase (rxn00931_c0), EC 1.5.1.2
   NADP + L-Proline ⇌ NADPH + 2 H+ + 1-Pyrroline-5-carboxylate  (cytosol_0)
   Genes: TBE6-bin-10.genome.CDS.5049

8. L-Proline:NAD+ 5-oxidoreductase (rxn00929_c0), EC 1.5.1.2
   NAD + L-Proline ⇌ NADH + 2 H+ + 1-Pyrroline-5-carboxylate  (cytosol_0)
   Genes: TBE6-bin-10.genome.CDS.5049

9. Acetyl-CoA:L-glutamate N-acetyltransferase (rxn00192_c0), EC 2.3.1.1
   Acetyl-CoA + L-Glutamate → CoA + H+ + N-Acetyl-L-glutamate  (cytosol_0)
   Genes: TBE6-bin-10.genome.CDS.4028 or TBE6-bin-10.genome.CDS.3914

10. N2-Acetyl-L-ornithine:L-glutamate N-acetyltransferase (rxn01636_c0), EC 2.3.1.35
   L-Glutamate + N-Acetylornithine ⇌ Ornithine + N-Acetyl-L-glutamate  (cytosol_0)
   Genes: TBE6-bin-10.genome.CDS.3914

11. L ornithine carboxy lyase putrescine forming (rxn00470_c0), EC 4.1.1.17
   Ornithine + H+ → CO2 + Putrescine  (cytosol_0)
   Genes: ((TBE6-bin-10.genome.CDS.4245)) or ((TBE6-bin-10.genome.CDS.3542))

12. L Arginine 4 aminobutanoate amidinotransferase (rxn01461_c0), EC 2.1.4.1
   L-Arginine + GABA ⇌ Ornithine + 4-Guanidinobutanoate  (cytosol_0)
   Genes: TBE6-bin-10.genome.CDS.4031

13. Carbamoyl-phosphate:L-ornithine carbamoyltransferase (rxn01019_c0), EC 2.1.3.3
   Ornithine + Carbamoylphosphate → Phosphate + H+ + Citrulline  (cytosol_0)
   Genes: TBE6-bin-10.genome.CDS.5018

14. ATP:N-acetyl-L-glutamate 5-phosphotransferase (rxn01917_c0), EC 2.7.2.8
   ATP + N-Acetyl-L-glutamate ⇌ ADP + n-acetylglutamyl-phosphate  (cytosol_0)
   Genes: ((TBE6-bin-10.genome.CDS.4515)) or ((TBE6-bin-10.genome.CDS.4515))

15. N acetyl L glutamate 5 semialdehyde NADP 5 oxidoreductase phosphrylating (rxn02465_c0), EC 1.2.1.38
   NADPH + H+ + n-acetylglutamyl-phosphate → NADP + Phosphate + 2-Acetamido-5-oxopentanoate  (cytosol_0)
   Genes: TBE6-bin-10.genome.CDS.4930

16. L arginine carboxy lyase agmatine forming (rxn00405_c0), EC 4.1.1.19
   L-Arginine + H+ → CO2 + Agmatine  (cytosol_0)
   Genes: TBE6-bin-10.genome.CDS.4245

17. 4-Aminobutyraldehyde:NAD+ oxidoreductase (rxn01459_c0), EC 1.2.1.3
   H2O + NADP + 4-Aminobutanal → NADPH + 2 H+ + GABA  (cytosol_0)
   Genes: TBE6-bin-10.genome.CDS.4233 or TBE6-bin-10.genome.CDS.3028 or TBE6-bin-10.genome.CDS.4611

18. 4-aminobutanal:NAD+ 1-oxidoreductase (rxn01851_c0), EC 1.2.1.-, 1.2.1.19, 1.2.1.3
   H2O + NAD + 4-Aminobutanal → NADH + 2 H+ + GABA  (cytosol_0)
   Genes: ((TBE6-bin-10.genome.CDS.4233 or TBE6-bin-10.genome.CDS.3028 or TBE6-bin-10.genome.CDS.4611)) or ((TBE6-bin-10.genome.CDS.5709))

19. rxn05126 (rxn05126_c0), EC 1.2.1.-
   H2O + NAD + gamma-glutamyl-gamma-butyraldehyde → NADH + 2 H+ + gamma-Glutamyl-GABA  (cytosol_0)
   Genes: TBE6-bin-10.genome.CDS.5709

20. Urea-1-carboxylate amidohydrolase (rxn00002_c0), EC 3.5.1.54
   H2O + 3 H+ + Allophanate → 2 CO2 + 2 NH3  (cytosol_0)
   Genes: TBE6-bin-10.genome.CDS.5013